AGORA2 Bacillus cereus VDM006: Glycerophospholipid metabolism (part 1 of 2)
Organism: Bacillus cereus VDM006
203 reactions and 95 genes.

1. 1,3-propanediol dehydrogenase, reversible, EC 1.1.1.202
   3-Hydroxypropanal + H+ + NADH <=> Propane-1,3-diol + NAD+  (cytosol)
   Genes: WP_016131376.1 or WP_016131376.1

2. 14-methyl-hexa-decanoyl-ACP[acyl-carrier-protein] transferase, EC 2.3.1.180
   14-methyl-hexa-decanoyl-ACP + CoA <=> acyl carrier protein + fa12coa,Anteiso-C17:0 CoA Anteisoheptadecanoyl-CoA  (cytosol)
   Genes: WP_016115975.1 or KOW_RS19435

3. 2-methylbutanoyl-CoA[acyl-carrier-protein] transferase, EC 2.3.1.180
   2-methylbutanoyl-CoA(4-) + acyl carrier protein <=> 2-methylbutanoyl-ACP,2-methylbutyryl-ACP + CoA  (cytosol)
   Genes: WP_016115975.1 or KOW_RS19435

4. 12-methyl-tetra-decanoyl-ACP[acyl-carrier-protein] transferase, EC 2.3.1.180
   12-methyl-tetra-decanoyl-ACP + CoA <=> acyl carrier protein + fa4coa,Anteiso-C15:0 CoA Anteisopentadecanoyl-CoA  (cytosol)
   Genes: WP_016115975.1 or KOW_RS19435

5. 2-methylpropionyl-CoA[acyl-carrier-protein] transferase, EC 2.3.1.180
   acyl carrier protein + isobutyryl-CoA(4-) <=> 2-methylpropionyl-ACP,isobutyryl-ACP + CoA  (cytosol)
   Genes: WP_016115975.1 or KOW_RS19435

6. 14-methyl-pentadecanoyl-ACP[acyl-carrier-protein] transferase, EC 2.3.1.180
   14-methyl-pentadecanoyl-ACP + CoA <=> acyl carrier protein + fa6coa,Iso-C16:0 CoA Isohexadecanoyl-CoA  (cytosol)
   Genes: WP_016115975.1 or KOW_RS19435

7. 15-methyl-hexa-decanoyl-ACP[acyl-carrier-protein] transferase, EC 2.3.1.180
   15-methyl-hexa-decanoyl-ACP + CoA <=> acyl carrier protein + fa11coa, Iso-C17:0 CoA Isoheptadecanoyl-CoA  (cytosol)
   Genes: WP_016115975.1 or KOW_RS19435

8. 13-methyl-tetra-decanoyl-ACP[acyl-carrier-protein] transferase, EC 2.3.1.180
   13-methyl-tetra-decanoyl-ACP + CoA <=> acyl carrier protein + fa3coa,Iso-C15:0 CoA Isopentadecanoyl-CoA  (cytosol)
   Genes: KOW_RS19435 or WP_016115975.1

9. 12-methyl-tridecanoyl-ACP[acyl-carrier-protein] transferase, EC 2.3.1.180
   12-methyl-tridecanoyl-ACP + CoA <=> acyl carrier protein + fa1coa,Iso-C14:0 CoA Isotetradecanoyl-CoA  (cytosol)
   Genes: WP_016115975.1 or KOW_RS19435

10. 3-methylbutanoyl-CoA[acyl-carrier-protein] transferase, EC 2.3.1.180
   acyl carrier protein + Isovaleryl-CoA <=> 3-methylbutanoyl-ACP,isovaleryl-ACP + CoA  (cytosol)
   Genes: KOW_RS19435 or WP_016115975.1

11. hexadecanoyl-ACP[acyl-carrier-protein] transferase, EC 2.3.1.180
   CoA + Palmitoyl-ACP (n-C16:0ACP) <=> acyl carrier protein + Palmitoyl-CoA (n-C16:0CoA)  (cytosol)
   Genes: KOW_RS19435 or WP_016115975.1

12. stearyl-ACP[acyl-carrier-protein] transferase, EC 2.3.1.180
   CoA + Octadecanoyl-ACP (n-C18:0ACP) <=> acyl carrier protein + Stearoyl-CoA (n-C18:0CoA)  (cytosol)
   Genes: KOW_RS19435 or WP_016115975.1

13. tetradecanoyl-ACP[acyl-carrier-protein] transferase, EC 2.3.1.180
   CoA + Myristoyl-ACP (n-C14:0ACP) <=> acyl carrier protein + Tetradecanoyl-CoA (n-C14:0CoA)  (cytosol)
   Genes: WP_016115975.1 or KOW_RS19435

14. myristoyl-1-acylglycerol-3-phosphate O-acyltransferase, EC 2.3.1.51
   1-tetradecanoyl-sn-glycerol 3-phosphate + Tetradecanoyl-CoA (n-C14:0CoA) => CoA + 1,2-ditetradecanoyl-sn-glycerol 3-phosphate  (cytosol)
   Genes: KOW_RS25275 or KOW_RS10540

15. CDP-diacylglycerol synthetase (n-C14:0), EC 2.7.7.41
   CTP + H+ + 1,2-ditetradecanoyl-sn-glycerol 3-phosphate => CDP-1,2-ditetradecanoylglycerol + Diphosphate  (cytosol)
   Genes: KOW_RS19285 or WP_016115954.1

16. Phosphatidylglycerol synthase (n-C14:0), EC 2.7.8.5
   CDP-1,2-ditetradecanoylglycerol + Glycerol 3-phosphate => CMP + H+ + Phosphatidylglycerophosphate (ditetradecanoyl, n-C14:0)  (cytosol)
   Genes: WP_016115919.1 or KOW_RS19070

17. phosphatidylglycerol phosphate phosphatase (n-C14:0), EC 3.1.3.27
   H2O + Phosphatidylglycerophosphate (ditetradecanoyl, n-C14:0) => Phosphatidylglycerol (ditetradecanoyl, n-C14:0) + phosphate  (cytosol)
   Genes: WP_016112363.1 or (WP_016116749.1 or KOW_RS23905 or WP_016114758.1 or WP_016113898.1 or KOW_RS10825 or KOW_RS06085)

18. myristoyl-cardiolipin synthase, EC 2.7.8.-
   2 Phosphatidylglycerol (ditetradecanoyl, n-C14:0) <=> cardiolipin (tetratetradecanoyl, n-C14:0) + Glycerol  (cytosol)
   Genes: KOW_RS08410 or KOW_RS01765 or WP_016114321.1 or KOW_RS08740 or KOW_RS03330 or KOW_RS09820 or KOW_RS05620 or KOW_RS05040

19. palmitoyl-cardiolipin synthase, EC 2.7.8.-
   2 Phosphatidylglycerol (dihexadecanoyl, n-C16:0) <=> cardiolipin (tetrahexadecanoyl, n-C16:0) + Glycerol  (cytosol)
   Genes: KOW_RS09820 or KOW_RS05040 or KOW_RS05620 or KOW_RS08410 or KOW_RS08740 or KOW_RS03330 or WP_016114321.1 or KOW_RS01765

20. stearoyl-cardiolipin synthase, EC 2.7.8.-
   2 Phosphatidylglycerol (dioctadecanoyl, n-C18:0) <=> cardiolipin (tetraoctadecanoyl, n-C18:0) + Glycerol  (cytosol)
   Genes: WP_016114321.1 or KOW_RS01765 or KOW_RS08740 or KOW_RS03330 or KOW_RS08410 or KOW_RS05620 or KOW_RS05040 or KOW_RS09820

21. anteisopentadecanoyl-cardiolipin synthase, EC 2.7.8.-
   2 Phosphatidylglycerol (12-methyl-tetradecanoyl, anteiso-C15) <=> cardiolipin (12-methyl-tetradecanoyl, anteiso-C15) + Glycerol  (cytosol)
   Genes: KOW_RS08410 or WP_016114321.1 or KOW_RS01765 or KOW_RS08740 or KOW_RS03330 or KOW_RS09820 or KOW_RS05620 or KOW_RS05040

22. anteisoheptadecanoyl-cardiolipin synthase, EC 2.7.8.-
   2 Phosphatidylglycerol (14-methyl-hexadecanoyl, anteiso-C17) <=> cardiolipin (14-methyl-hexadecanoyl, anteiso-C17) + Glycerol  (cytosol)
   Genes: KOW_RS09820 or KOW_RS05620 or KOW_RS05040 or KOW_RS08410 or KOW_RS01765 or WP_016114321.1 or KOW_RS03330 or KOW_RS08740

23. isotetradecanoyl-cardiolipin synthase, EC 2.7.8.-
   2 Phosphatidylglycerol (12-methyltridecanoyl, iso-C14) <=> cardiolipin (12-methyl-tridecanoyl, iso-C14) + Glycerol  (cytosol)
   Genes: KOW_RS05040 or KOW_RS05620 or KOW_RS09820 or KOW_RS08740 or KOW_RS03330 or KOW_RS01765 or WP_016114321.1 or KOW_RS08410

24. isopentadecanoyl-cardiolipin synthase, EC 2.7.8.-
   2 Phosphatidylglycerol (13-methyltetradecanoyl, iso-C15) <=> cardiolipin (13-methyl-tetradecanoyl, iso-C15) + Glycerol  (cytosol)
   Genes: KOW_RS08410 or WP_016114321.1 or KOW_RS01765 or KOW_RS03330 or KOW_RS08740 or KOW_RS09820 or KOW_RS05620 or KOW_RS05040

25. isohexadecanoyl-cardiolipin synthase, EC 2.7.8.-
   2 Phosphatidylglycerol (14-methylpentadecanoyl, iso-C16) <=> cardiolipin (14-methyl-pentadecanoyl, iso-C16) + Glycerol  (cytosol)
   Genes: KOW_RS09820 or KOW_RS05620 or KOW_RS05040 or KOW_RS08410 or KOW_RS01765 or WP_016114321.1 or KOW_RS03330 or KOW_RS08740

26. isoheptadecanoyl-cardiolipin synthase, EC 2.7.8.-
   2 Phosphatidylglycerol (15-methyl-hexadecanoyl, iso-C17) <=> cardiolipin (15-methyl-hexadecanoyl, iso-C17) + Glycerol  (cytosol)
   Genes: KOW_RS08410 or KOW_RS08740 or KOW_RS03330 or KOW_RS01765 or WP_016114321.1 or KOW_RS09820 or KOW_RS05040 or KOW_RS05620

27. Glycerol Kinase, EC 2.7.1.30
   ATP + Glycerol => ADP + Glycerol 3-phosphate + H+  (cytosol)
   Genes: WP_016113654.1 or KOW_RS04920

28. glycerol-3-phosphate acyltransferase (C12:0), EC 2.3.1.15
   Dodecanoyl-ACP (n-C12:0ACP) + Glycerol 3-phosphate => 1-acyl-sn-glycerol 3-phosphate(2-) + acyl carrier protein  (cytosol)
   Genes: (WP_033671174.1 or WP_016131792.1) or (KOW_RS17595 and KOW_RS19440)

29. 1-tetradecanoyl-sn-glycerol 3-phosphate O-acyltransferase (n-C12:0), EC 2.3.1.51
   1-acyl-sn-glycerol 3-phosphate(2-) + Dodecanoyl-ACP (n-C12:0ACP) => acyl carrier protein + 1,2-didodecanoyl-sn-glycerol 3-phosphate  (cytosol)
   Genes: KOW_RS10540 or KOW_RS25275

30. CDP-diacylglycerol synthetase (n-C12:0), EC 2.7.7.41
   CTP + H+ + 1,2-didodecanoyl-sn-glycerol 3-phosphate => CDP-1,2-didodecanoylglycerol + Diphosphate  (cytosol)
   Genes: WP_016115954.1 or KOW_RS19285

31. Phosphatidylglycerol synthase (n-C12:0), EC 2.7.8.5
   CDP-1,2-didodecanoylglycerol + Glycerol 3-phosphate => CMP + H+ + Phosphatidylglycerophosphate (didodecanoyl, n-C12:0)  (cytosol)
   Genes: WP_016115919.1 or KOW_RS19070

32. phosphatidylglycerol phosphate phosphatase (n-C14:0), EC 3.1.3.27
   H2O + Phosphatidylglycerophosphate (didodecanoyl, n-C12:0) => Phosphatidylglycerol (didodecanoyl, n-C12:0) + phosphate  (cytosol)
   Genes: WP_016112363.1 or (KOW_RS10825 or WP_016113898.1 or KOW_RS06085 or WP_016114758.1 or WP_016116749.1 or KOW_RS23905)

33. Phosphatidylserine syntase (n-C12:0), EC 2.7.8.8
   CDP-1,2-didodecanoylglycerol + L-serine => CMP + H+ + phosphatidylserine (didodecanoyl, n-C12:0)  (cytosol)
   Genes: KOW_RS12095 or WP_016115000.1 or KOW_RS06705 or WP_026008425.1

34. Phosphatidylserine decarboxylase (n-C12:0), EC 4.1.1.65
   H+ + phosphatidylserine (didodecanoyl, n-C12:0) => CO2 + phosphatidylethanolamine (didodecanoyl, n-C12:0)  (cytosol)
   Genes: KOW_RS21875 or WP_016116394.1

35. Lysophospholipase L1 (2-acylglycerophosphotidate, n-C12:0), EC 3.1.1.5
   1-acyl-sn-glycerol 3-phosphate(2-) + H2O => laurate + Glycerol 3-phosphate + H+  (cytosol)
   Genes: (KOW_RS23895 or KOW_RS08885) or (WP_016114416.1 or WP_016116747.1)

36. glycerol-3-phosphate acyltransferase (C14:0), EC 2.3.1.15
   Glycerol 3-phosphate + Myristoyl-ACP (n-C14:0ACP) => 1-tetradecanoyl-sn-glycerol 3-phosphate + acyl carrier protein  (cytosol)
   Genes: (WP_033671174.1 or WP_016131792.1) or (KOW_RS17595 and KOW_RS19440)

37. 1-tetradecanoyl-sn-glycerol 3-phosphate O-acyltransferase (n-C14:0), EC 2.3.1.51
   1-tetradecanoyl-sn-glycerol 3-phosphate + Myristoyl-ACP (n-C14:0ACP) => acyl carrier protein + 1,2-ditetradecanoyl-sn-glycerol 3-phosphate  (cytosol)
   Genes: KOW_RS25275 or KOW_RS10540

38. Lysophospholipase L1 (2-acylglycerophosphotidate, n-C14:0), EC 3.1.1.5
   1-tetradecanoyl-sn-glycerol 3-phosphate + H2O => Glycerol 3-phosphate + H+ + tetradecanoate (n-C14:0)  (cytosol)
   Genes: (KOW_RS08885 or KOW_RS23895) or (WP_016114416.1 or WP_016116747.1)

39. glycerol-3-phosphate acyltransferase (C14:1), EC 2.3.1.15
   Glycerol 3-phosphate + cis-tetradec-7-enoyl-[acyl-carrier protein] (n-C14:1) => 1-tetradec-7-enoyl-sn-glycerol 3-phosphate + acyl carrier protein  (cytosol)
   Genes: (WP_033671174.1 or WP_016131792.1) or (KOW_RS19440 and KOW_RS17595)

40. 1-tetradec-7-enoyl-sn-glycerol 3-phosphate O-acyltransferase (n-C14:1), EC 2.3.1.51
   1-tetradec-7-enoyl-sn-glycerol 3-phosphate + cis-tetradec-7-enoyl-[acyl-carrier protein] (n-C14:1) => acyl carrier protein + 1,2-ditetradec-7-enoyl-sn-glycerol 3-phosphate  (cytosol)
   Genes: KOW_RS25275 or KOW_RS10540

41. CDP-diacylglycerol synthetase (n-C14:1), EC 2.7.7.41
   CTP + H+ + 1,2-ditetradec-7-enoyl-sn-glycerol 3-phosphate => CDP-1,2-ditetradec-7-enoylglycerol + Diphosphate  (cytosol)
   Genes: WP_016115954.1 or KOW_RS19285

42. Phosphatidylglycerol synthase (n-C14:1), EC 2.7.8.5
   CDP-1,2-ditetradec-7-enoylglycerol + Glycerol 3-phosphate => CMP + H+ + Phosphatidylglycerophosphate (ditetradec-7-enoyl, n-C14:1)  (cytosol)
   Genes: WP_016115919.1 or KOW_RS19070

43. phosphatidylglycerol phosphate phosphatase (n-C14:1), EC 3.1.3.27
   H2O + Phosphatidylglycerophosphate (ditetradec-7-enoyl, n-C14:1) => Phosphatidylglycerol (ditetradec-7-enoyl, n-C14:1) + phosphate  (cytosol)
   Genes: WP_016112363.1 or (WP_016116749.1 or KOW_RS23905 or WP_016114758.1 or WP_016113898.1 or KOW_RS10825 or KOW_RS06085)

44. Phosphatidylserine syntase (n-C14:1), EC 2.7.8.8
   CDP-1,2-ditetradec-7-enoylglycerol + L-serine => CMP + H+ + phosphatidylserine (ditetradec-7-enoyl, n-C14:1)  (cytosol)
   Genes: WP_026008425.1 or KOW_RS06705 or KOW_RS12095 or WP_016115000.1

45. Phosphatidylserine decarboxylase (n-C14:1), EC 4.1.1.65
   H+ + phosphatidylserine (ditetradec-7-enoyl, n-C14:1) => CO2 + phosphatidylethanolamine (ditetradec-7-enoyl, n-C14:1)  (cytosol)
   Genes: WP_016116394.1 or KOW_RS21875

46. Lysophospholipase L1 (2-acylglycerophosphotidate, n-C14:1), EC 3.1.1.5
   1-tetradec-7-enoyl-sn-glycerol 3-phosphate + H2O => Glycerol 3-phosphate + H+ + tetradecenoate (n-C14:1)  (cytosol)
   Genes: (KOW_RS08885 or KOW_RS23895) or (WP_016114416.1 or WP_016116747.1)

47. glycerol-3-phosphate acyltransferase (C16:0), EC 2.3.1.15
   Glycerol 3-phosphate + Palmitoyl-ACP (n-C16:0ACP) => 1-hexadecanoyl-sn-glycerol 3-phosphate + acyl carrier protein  (cytosol)
   Genes: (WP_016131792.1 or WP_033671174.1) or (KOW_RS17595 and KOW_RS19440)

48. palmitoyl-1-acylglycerol-3-phosphate O-acyltransferase, EC 2.3.1.51
   1-hexadecanoyl-sn-glycerol 3-phosphate + Palmitoyl-CoA (n-C16:0CoA) => CoA + 1,2-dihexadecanoyl-sn-glycerol 3-phosphate  (cytosol)
   Genes: KOW_RS10540 or KOW_RS25275

49. CDP-diacylglycerol synthetase (n-C16:0), EC 2.7.7.41
   CTP + H+ + 1,2-dihexadecanoyl-sn-glycerol 3-phosphate => CDP-1,2-dihexadecanoylglycerol + Diphosphate  (cytosol)
   Genes: WP_016115954.1 or KOW_RS19285

50. Phosphatidylglycerol synthase (n-C16:0), EC 2.7.8.5
   CDP-1,2-dihexadecanoylglycerol + Glycerol 3-phosphate => CMP + H+ + Phosphatidylglycerophosphate (dihexadecanoyl, n-C16:0)  (cytosol)
   Genes: KOW_RS19070 or WP_016115919.1

51. phosphatidylglycerol phosphate phosphatase (n-C16:0), EC 3.1.3.27
   H2O + Phosphatidylglycerophosphate (dihexadecanoyl, n-C16:0) => Phosphatidylglycerol (dihexadecanoyl, n-C16:0) + phosphate  (cytosol)
   Genes: WP_016112363.1 or (WP_016114758.1 or KOW_RS10825 or WP_016113898.1 or KOW_RS06085 or WP_016116749.1 or KOW_RS23905)

52. Phosphatidylserine syntase (n-C16:0), EC 2.7.8.8
   CDP-1,2-dihexadecanoylglycerol + L-serine => CMP + H+ + phosphatidylserine (dihexadecanoyl, n-C16:0)  (cytosol)
   Genes: KOW_RS12095 or WP_016115000.1 or KOW_RS06705 or WP_026008425.1

53. Phosphatidylserine decarboxylase (n-C16:0), EC 4.1.1.65
   H+ + phosphatidylserine (dihexadecanoyl, n-C16:0) => CO2 + phosphatidylethanolamine (dihexadecanoyl, n-C16:0)  (cytosol)
   Genes: KOW_RS21875 or WP_016116394.1

54. 1-hexadecanoyl-sn-glycerol 3-phosphate O-acyltransferase (n-C16:0), EC 2.3.1.51
   1-hexadecanoyl-sn-glycerol 3-phosphate + Palmitoyl-ACP (n-C16:0ACP) => acyl carrier protein + 1,2-dihexadecanoyl-sn-glycerol 3-phosphate  (cytosol)
   Genes: KOW_RS10540 or KOW_RS25275

55. Lysophospholipase L1 (2-acylglycerophosphotidate, n-C16:0), EC 3.1.1.5
   1-hexadecanoyl-sn-glycerol 3-phosphate + H2O => Glycerol 3-phosphate + H+ + Hexadecanoate (n-C16:0)  (cytosol)
   Genes: (KOW_RS23895 or KOW_RS08885) or (WP_016114416.1 or WP_016116747.1)

56. glycerol-3-phosphate acyltransferase (C16:1), EC 2.3.1.15
   Glycerol 3-phosphate + cis-hexadec-9-enoyl-[acyl-carrier protein] (n-C16:1) => 1-hexadec-9-enoyl-sn-glycerol 3-phosphate + acyl carrier protein  (cytosol)
   Genes: (WP_016131792.1 or WP_033671174.1) or (KOW_RS17595 and KOW_RS19440)

57. 1-hexadec-7-enoyl-sn-glycerol 3-phosphate O-acyltransferase (n-C16:1), EC 2.3.1.51
   1-hexadec-9-enoyl-sn-glycerol 3-phosphate + cis-hexadec-9-enoyl-[acyl-carrier protein] (n-C16:1) => acyl carrier protein + 1,2-dihexadec-9-enoyl-sn-glycerol 3-phosphate  (cytosol)
   Genes: KOW_RS25275 or KOW_RS10540

58. CDP-diacylglycerol synthetase (n-C16:1), EC 2.7.7.41
   CTP + H+ + 1,2-dihexadec-9-enoyl-sn-glycerol 3-phosphate => CDP-1,2-dihexadec-9-enoylglycerol + Diphosphate  (cytosol)
   Genes: KOW_RS19285 or WP_016115954.1

59. Phosphatidylglycerol synthase (n-C16:1), EC 2.7.8.5
   CDP-1,2-dihexadec-9-enoylglycerol + Glycerol 3-phosphate => CMP + H+ + Phosphatidylglycerophosphate (dihexadec-9-enoyl, n-C16:1)  (cytosol)
   Genes: WP_016115919.1 or KOW_RS19070

60. phosphatidylglycerol phosphate phosphatase (n-C16:1), EC 3.1.3.27
   H2O + Phosphatidylglycerophosphate (dihexadec-9-enoyl, n-C16:1) => Phosphatidylglycerol (dihexadec-9-enoyl, n-C16:1) + phosphate  (cytosol)
   Genes: WP_016112363.1 or (KOW_RS10825 or WP_016113898.1 or KOW_RS06085 or WP_016114758.1 or WP_016116749.1 or KOW_RS23905)

61. Phosphatidylserine syntase (n-C16:1), EC 2.7.8.8
   CDP-1,2-dihexadec-9-enoylglycerol + L-serine => CMP + H+ + phosphatidylserine (dihexadec-9-enoyl, n-C16:1)  (cytosol)
   Genes: KOW_RS12095 or WP_016115000.1 or WP_026008425.1 or KOW_RS06705

62. Phosphatidylserine decarboxylase (n-C16:1), EC 4.1.1.65
   H+ + phosphatidylserine (dihexadec-9-enoyl, n-C16:1) => CO2 + phosphatidylethanolamine (dihexadec-9enoyl, n-C16:1)  (cytosol)
   Genes: WP_016116394.1 or KOW_RS21875

63. Lysophospholipase L1 (2-acylglycerophosphotidate, n-C16:1), EC 3.1.1.5
   1-hexadec-9-enoyl-sn-glycerol 3-phosphate + H2O => Glycerol 3-phosphate + H+ + Hexadecenoate (n-C16:1)  (cytosol)
   Genes: (KOW_RS08885 or KOW_RS23895) or (WP_016114416.1 or WP_016116747.1)

64. glycerol-3-phosphate acyltransferase (C18:0), EC 2.3.1.15
   Glycerol 3-phosphate + Octadecanoyl-ACP (n-C18:0ACP) => 1-octadecanoyl-sn-glycerol 3-phosphate + acyl carrier protein  (cytosol)
   Genes: (WP_016131792.1 or WP_033671174.1) or (KOW_RS19440 and KOW_RS17595)

65. stearoyl-1-acylglycerol-3-phosphate O-acyltransferase, EC 2.3.1.51
   1-octadecanoyl-sn-glycerol 3-phosphate + Stearoyl-CoA (n-C18:0CoA) => CoA + 1,2-dioctadecanoyl-sn-glycerol 3-phosphate  (cytosol)
   Genes: KOW_RS25275 or KOW_RS10540

66. CDP-diacylglycerol synthetase (n-C18:0), EC 2.7.7.41
   CTP + H+ + 1,2-dioctadecanoyl-sn-glycerol 3-phosphate => CDP-1,2-dioctadecanoylglycerol + Diphosphate  (cytosol)
   Genes: WP_016115954.1 or KOW_RS19285

67. Phosphatidylglycerol synthase (n-C18:0), EC 2.7.8.5
   CDP-1,2-dioctadecanoylglycerol + Glycerol 3-phosphate => CMP + H+ + Phosphatidylglycerophosphate (dioctadecanoyl, n-C18:0)  (cytosol)
   Genes: KOW_RS19070 or WP_016115919.1

68. phosphatidylglycerol phosphate phosphatase (n-C18:0), EC 3.1.3.27
   H2O + Phosphatidylglycerophosphate (dioctadecanoyl, n-C18:0) => Phosphatidylglycerol (dioctadecanoyl, n-C18:0) + phosphate  (cytosol)
   Genes: WP_016112363.1 or (WP_016114758.1 or KOW_RS06085 or KOW_RS10825 or WP_016113898.1 or KOW_RS23905 or WP_016116749.1)

69. Phosphatidylserine syntase (n-C18:0), EC 2.7.8.8
   CDP-1,2-dioctadecanoylglycerol + L-serine => CMP + H+ + phosphatidylserine (dioctadecanoyl, n-C18:0)  (cytosol)
   Genes: WP_026008425.1 or KOW_RS06705 or WP_016115000.1 or KOW_RS12095

70. Phosphatidylserine decarboxylase (n-C18:0), EC 4.1.1.65
   H+ + phosphatidylserine (dioctadecanoyl, n-C18:0) => CO2 + phosphatidylethanolamine (dioctadecanoyl, n-C18:0)  (cytosol)
   Genes: WP_016116394.1 or KOW_RS21875

71. Phosphatidate phosphatase (n-C18:0), EC 3.1.3.4
   H2O + 1,2-dioctadecanoyl-sn-glycerol 3-phosphate => 1,2-Diacyl-sn-glycerol (dioctadecanoyl, n-C18:0) + phosphate  (cytosol)

72. diacylglycerol kinase (n-C18:0), EC 2.7.1.107
   1,2-Diacyl-sn-glycerol (dioctadecanoyl, n-C18:0) + ATP => ADP + H+ + 1,2-dioctadecanoyl-sn-glycerol 3-phosphate  (cytosol)
   Genes: KOW_RS21690 or WP_003194652.1 or WP_016132046.1

73. 1-octadecanoyl-sn-glycerol 3-phosphate O-acyltransferase (n-C18:0), EC 2.3.1.51
   1-octadecanoyl-sn-glycerol 3-phosphate + Octadecanoyl-ACP (n-C18:0ACP) => acyl carrier protein + 1,2-dioctadecanoyl-sn-glycerol 3-phosphate  (cytosol)
   Genes: KOW_RS25275 or KOW_RS10540

74. Lysophospholipase L1 (2-acylglycerophosphotidate, n-C18:0), EC 3.1.1.5
   1-octadecanoyl-sn-glycerol 3-phosphate + H2O => Glycerol 3-phosphate + H+ + octadecanoate (n-C18:0)  (cytosol)
   Genes: (KOW_RS08885 or KOW_RS23895) or (WP_016116747.1 or WP_016114416.1)

75. glycerol-3-phosphate acyltransferase (C18:1), EC 2.3.1.15
   Glycerol 3-phosphate + cis-octadec-11-enoyl-[acyl-carrier protein] (n-C18:1) => 1-octadec-11-enoyl-sn-glycerol 3-phosphate + acyl carrier protein  (cytosol)
   Genes: (WP_033671174.1 or WP_016131792.1) or (KOW_RS17595 and KOW_RS19440)

76. 1-octadec-7-enoyl-sn-glycerol 3-phosphate O-acyltransferase (n-C18:1), EC 2.3.1.51
   1-octadec-11-enoyl-sn-glycerol 3-phosphate + cis-octadec-11-enoyl-[acyl-carrier protein] (n-C18:1) => acyl carrier protein + 1,2-dioctadec-11-enoyl-sn-glycerol 3-phosphate  (cytosol)
   Genes: KOW_RS25275 or KOW_RS10540

77. CDP-diacylglycerol synthetase (n-C18:1), EC 2.7.7.41
   CTP + H+ + 1,2-dioctadec-11-enoyl-sn-glycerol 3-phosphate => CDP-1,2-dioctadec-11-enoylglycerol + Diphosphate  (cytosol)
   Genes: WP_016115954.1 or KOW_RS19285

78. Phosphatidylglycerol synthase (n-C18:1), EC 2.7.8.5
   CDP-1,2-dioctadec-11-enoylglycerol + Glycerol 3-phosphate => CMP + H+ + Phosphatidylglycerophosphate (dioctadec-11-enoyl, n-C18:1)  (cytosol)
   Genes: WP_016115919.1 or KOW_RS19070

79. phosphatidylglycerol phosphate phosphatase (n-C18:1), EC 3.1.3.27
   H2O + Phosphatidylglycerophosphate (dioctadec-11-enoyl, n-C18:1) => Phosphatidylglycerol (dioctadec-11-enoyl, n-C18:1) + phosphate  (cytosol)
   Genes: WP_016112363.1 or (WP_016116749.1 or KOW_RS23905 or WP_016114758.1 or WP_016113898.1 or KOW_RS10825 or KOW_RS06085)

80. Phosphatidylserine syntase (n-C18:1), EC 2.7.8.8
   CDP-1,2-dioctadec-11-enoylglycerol + L-serine => CMP + H+ + phosphatidylserine (dioctadec-11-enoyl, n-C18:1)  (cytosol)
   Genes: WP_026008425.1 or KOW_RS06705 or WP_016115000.1 or KOW_RS12095

81. Phosphatidylserine decarboxylase (n-C18:1), EC 4.1.1.65
   H+ + phosphatidylserine (dioctadec-11-enoyl, n-C18:1) => CO2 + phosphatidylethanolamine (dioctadec-11-enoyl, n-C18:1)  (cytosol)
   Genes: KOW_RS21875 or WP_016116394.1

82. Lysophospholipase L1 (2-acylglycerophosphotidate, n-C18:1), EC 3.1.1.5
   1-octadec-11-enoyl-sn-glycerol 3-phosphate + H2O => Glycerol 3-phosphate + H+ + octadecenoate (n-C18:1)  (cytosol)
   Genes: (KOW_RS08885 or KOW_RS23895) or (WP_016116747.1 or WP_016114416.1)

83. anteisopentadecanoyl-glycerol-3-phosphate O-acyltransferase, EC 2.3.1.15
   fa4coa,Anteiso-C15:0 CoA Anteisopentadecanoyl-CoA + Glycerol 3-phosphate + H+ => 1-anteisopentadecanoyl-sn-glycerol 3-phosphate (12-methyl-tetradecanoyl, anteiso-C15) + CoA  (cytosol)
   Genes: (WP_033671174.1 or WP_016131792.1) or (KOW_RS19440 and KOW_RS17595)

84. anteisopentadecanoyl-1-acylglycerol-3-phosphate O-acyltransferase, EC 2.3.1.51
   1-anteisopentadecanoyl-sn-glycerol 3-phosphate (12-methyl-tetradecanoyl, anteiso-C15) + fa4coa,Anteiso-C15:0 CoA Anteisopentadecanoyl-CoA => CoA + H+ + 1,2-dianteisopentadecanoyl-sn-glycerol 3-phosphate (12-methyl-tetradecanoyl, anteiso-C15)  (cytosol)
   Genes: KOW_RS10540 or KOW_RS25275

85. anteisopentadecanoyl-phosphatidate cytidylyltransferase, EC 2.7.7.41
   CTP + H+ + 1,2-dianteisopentadecanoyl-sn-glycerol 3-phosphate (12-methyl-tetradecanoyl, anteiso-C15) => CDP-1,2-dianteisopentadecanoylglycerol (12-methyl-tetradecanoyl, anteiso-C15) + Diphosphate  (cytosol)
   Genes: KOW_RS19285 or WP_016115954.1

86. anteisopentadecanoyl-CDPdiacylglycerolsn-glycerol-3-phosphate 3-phosphatidyltransferase, EC 2.7.8.5
   CDP-1,2-dianteisopentadecanoylglycerol (12-methyl-tetradecanoyl, anteiso-C15) + Glycerol 3-phosphate => CMP + H+ + Phosphatidylglycerophosphate (12-methyl-tetradecanoyl, anteiso-C15)  (cytosol)
   Genes: KOW_RS19070 or WP_016115919.1

87. anteisopentadecanoyl-Phosphatidylglycerophosphate phosphohydrolase, EC 3.1.3.27
   H2O + Phosphatidylglycerophosphate (12-methyl-tetradecanoyl, anteiso-C15) => Phosphatidylglycerol (12-methyl-tetradecanoyl, anteiso-C15) + phosphate  (cytosol)
   Genes: WP_016112363.1 or (KOW_RS23905 or WP_016116749.1 or KOW_RS06085 or WP_016113898.1 or KOW_RS10825 or WP_016114758.1)

88. anteisopentadecanoyl-CDPdiacylglycerol-serine O-phosphatidyltransferase, EC 2.7.8.8
   CDP-1,2-dianteisopentadecanoylglycerol (12-methyl-tetradecanoyl, anteiso-C15) + L-serine => CMP + H+ + Phosphatidylserine (12-methyl-tetradecanoyl, anteiso-C15)  (cytosol)
   Genes: WP_016115000.1 or KOW_RS12095 or KOW_RS06705 or WP_026008425.1

89. anteisopentadecanoyl-phosphatidylserine decarboxylase, EC 4.1.1.65
   H+ + Phosphatidylserine (12-methyl-tetradecanoyl, anteiso-C15) => CO2 + Phosphatidylethanolamine (12-methyl-tetradecanoyl, anteiso-C15)  (cytosol)
   Genes: WP_016116394.1 or KOW_RS21875

90. anteisoheptadecanoyl-glycerol-3-phosphate O-acyltransferase, EC 2.3.1.15
   fa12coa,Anteiso-C17:0 CoA Anteisoheptadecanoyl-CoA + Glycerol 3-phosphate => 1-anteisoheptadecanoyl-sn-glycerol 3-phosphate (14-methyl-hexadecanoyl, anteiso-C17) + CoA  (cytosol)
   Genes: (WP_016131792.1 or WP_033671174.1) or (KOW_RS17595 and KOW_RS19440)

91. anteisoheptadecanoyl-1-acylglycerol-3-phosphate O-acyltransferase, EC 2.3.1.51
   1-anteisoheptadecanoyl-sn-glycerol 3-phosphate (14-methyl-hexadecanoyl, anteiso-C17) + fa12coa,Anteiso-C17:0 CoA Anteisoheptadecanoyl-CoA => CoA + 1,2-dianteisoheptadecanoyl-sn-glycerol 3-phosphate (14-methyl-hexadecanoyl, anteiso-C17)  (cytosol)
   Genes: KOW_RS25275 or KOW_RS10540

92. anteisoheptadecanoyl-phosphatidate cytidylyltransferase, EC 2.7.7.41
   CTP + H+ + 1,2-dianteisoheptadecanoyl-sn-glycerol 3-phosphate (14-methyl-hexadecanoyl, anteiso-C17) => CDP-1,2-dianteisoheptadecanoylglycerol (14-methyl-hexadecanoyl, anteiso-C17) + Diphosphate  (cytosol)
   Genes: KOW_RS19285 or WP_016115954.1

93. anteisoheptadecanoyl-CDPdiacylglycerolsn-glycerol-3-phosphate 3-phosphatidyltransferase, EC 2.7.8.5
   CDP-1,2-dianteisoheptadecanoylglycerol (14-methyl-hexadecanoyl, anteiso-C17) + Glycerol 3-phosphate => CMP + H+ + Phosphatidylglycerophosphate (14-methyl-hexadecanoyl, anteiso-C17)  (cytosol)
   Genes: KOW_RS19070 or WP_016115919.1

94. anteisoheptadecanoyl-Phosphatidylglycerophosphate phosphohydrolase, EC 3.1.3.27
   H2O + Phosphatidylglycerophosphate (14-methyl-hexadecanoyl, anteiso-C17) => Phosphatidylglycerol (14-methyl-hexadecanoyl, anteiso-C17) + phosphate  (cytosol)
   Genes: WP_016112363.1 or (KOW_RS23905 or WP_016116749.1 or KOW_RS06085 or WP_016113898.1 or KOW_RS10825 or WP_016114758.1)

95. anteisoheptadecanoyl-CDPdiacylglycerol-serine O-phosphatidyltransferase, EC 2.7.8.8
   CDP-1,2-dianteisoheptadecanoylglycerol (14-methyl-hexadecanoyl, anteiso-C17) + L-serine => CMP + H+ + Phosphatidylserine (14-methyl-hexadecanoyl, anteiso-C17)  (cytosol)
   Genes: KOW_RS12095 or WP_016115000.1 or KOW_RS06705 or WP_026008425.1

96. anteisoheptadecanoyl-phosphatidylserine decarboxylase, EC 4.1.1.65
   H+ + Phosphatidylserine (14-methyl-hexadecanoyl, anteiso-C17) => CO2 + Phosphatidylethanolamine (14-methyl-hexadecanoyl, anteiso-C17)  (cytosol)
   Genes: KOW_RS21875 or WP_016116394.1

97. anteisoheptadecanoyl-phosphatidic acid phosphatase, EC 3.1.3.4
   H2O + 1,2-dianteisoheptadecanoyl-sn-glycerol 3-phosphate (14-methyl-hexadecanoyl, anteiso-C17) => 1,2-Dianteisoheptadecanoyl-sn-glycerol + phosphate  (cytosol)

98. anteisoheptadecanoyl-UDP-glucosyltransferase (monoglucosyl)
   1,2-Dianteisoheptadecanoyl-sn-glycerol + UDPglucose <=> H+ + Monoglucosyl-1,2 dianteisoheptadecanoylglycerol + UDP  (cytosol)
   Genes: KOW_RS26750

99. anteisoheptadecanoyl-UDP-glucosyltransferase (diglucosyl)
   Monoglucosyl-1,2 dianteisoheptadecanoylglycerol + UDPglucose <=> Diglucosyl-1,2 dianteisoheptadecanoylglycerol + H+ + UDP  (cytosol)
   Genes: KOW_RS26750

100. anteisoheptadecanoyl-Diacylglycerol kinase, EC 2.7.1.107
   1,2-Dianteisoheptadecanoyl-sn-glycerol + ATP => ADP + H+ + 1,2-dianteisoheptadecanoyl-sn-glycerol 3-phosphate (14-methyl-hexadecanoyl, anteiso-C17)  (cytosol)
   Genes: WP_016132046.1 or KOW_RS21690 or WP_003194652.1

101. isotetradecanoyl-glycerol-3-phosphate O-acyltransferase, EC 2.3.1.15
   Glycerol 3-phosphate + H+ + fa1coa,Iso-C14:0 CoA Isotetradecanoyl-CoA => 1-isotetradecanoyl-sn-glycerol 3-phosphate (12-methyl-tridecanoyl, iso-C14) + CoA  (cytosol)
   Genes: (WP_016131792.1 or WP_033671174.1) or (KOW_RS17595 and KOW_RS19440)

102. isotetradecanoyl-1-acylglycerol-3-phosphate O-acyltransferase, EC 2.3.1.51
   1-isotetradecanoyl-sn-glycerol 3-phosphate (12-methyl-tridecanoyl, iso-C14) + fa1coa,Iso-C14:0 CoA Isotetradecanoyl-CoA => CoA + H+ + 1,2-diisotetradecanoyl-sn-glycerol 3-phosphate (12-methyl-tridecanoyl, iso-C14)  (cytosol)
   Genes: KOW_RS25275 or KOW_RS10540